Pathway: Homologous recombination - Shewanella sp. JNE2
KEGG pathway shej03440
Organism: Shewanella sp. JNE2 (Prokaryotes > Bacteria > other Gammaproteobacteria > Shewanella)
Projected from a reference pathway through KEGG orthologs, so not all of it need apply to this organism.
Class: Genetic Information Processing > Replication and repair

Genes:
- recJ (MZ182_04135): single-stranded-DNA-specific exonuclease RecJ [K07462; EC 3.1.-.-]
- ssb (MZ182_02860): single-stranded DNA-binding protein [K03111]
- ssb (MZ182_15085): single-stranded DNA-binding protein [K03111]
- ssb (MZ182_20970): single-stranded DNA-binding protein [K03111]
- recF (MZ182_00015): DNA replication/repair protein RecF [K03629]
- recO (MZ182_05525): DNA repair protein RecO [K03584]
- recR (MZ182_11545): recombination mediator RecR [K06187]
- recA (MZ182_14450): recombinase RecA [K03553]
- polA (MZ182_00240): DNA polymerase I [K02335; EC 2.7.7.7]
- ruvA (MZ182_09850): Holliday junction branch migration protein RuvA [K03550]
- ruvB (MZ182_09855): Holliday junction branch migration DNA helicase RuvB [K03551; EC 5.6.2.4]
- ruvC (MZ182_09845): crossover junction endodeoxyribonuclease RuvC [K01159; EC 3.1.21.10]
- recG (MZ182_01540): ATP-dependent DNA helicase RecG [K03655; EC 5.6.2.4]
- recB (MZ182_10575): exodeoxyribonuclease V subunit beta [K03582; EC 3.1.11.5]
- recC (MZ182_10570): exodeoxyribonuclease V subunit gamma [K03583; EC 3.1.11.5]
- recD (MZ182_10580): exodeoxyribonuclease V subunit alpha [K03581; EC 3.1.11.5]
- MZ182_13035: ATP-dependent RecD-like DNA helicase [K03581; EC 3.1.11.5]
- dnaE (MZ182_06520): DNA polymerase III subunit alpha [K02337; EC 2.7.7.7]
- dnaN (MZ182_00010): DNA polymerase III subunit beta [K02338; EC 2.7.7.7]
- dnaX (MZ182_11555): DNA polymerase III subunit gamma/tau [K02343; EC 2.7.7.7]
- holA (MZ182_15550): DNA polymerase III subunit delta [K02340; EC 2.7.7.7]
- holB (MZ182_11095): DNA polymerase III subunit delta' [K02341; EC 2.7.7.7]
- dnaQ (MZ182_08885): DNA polymerase III subunit epsilon [K02342; EC 2.7.7.7]
- MZ182_10590: 3'-5' exonuclease [K02342; EC 2.7.7.7]
- MZ182_11845: exonuclease domain-containing protein [K02342; EC 2.7.7.7]
- MZ182_15265: 3'-5' exonuclease [K02342; EC 2.7.7.7]
- MZ182_21205: 3'-5' exonuclease [K02342; EC 2.7.7.7]
- MZ182_14380: DNA polymerase III subunit chi [K02339; EC 2.7.7.7]
- priA (MZ182_02425): primosomal protein N' [K04066; EC 5.6.2.4]
- priB (MZ182_03415): primosomal replication protein N [K02686]
- MZ182_07410: primosomal replication protein [K04067]
